Starch and sucrose metabolism in Streptococcus agalactiae BSU108
Subsystem of AGORA2 Streptococcus agalactiae BSU108, a genome-scale metabolic model of Streptococcus agalactiae BSU108, version 2.01. It holds 19 reactions and 12 genes.

1. beta-fructofuranosidase, EC 3.2.1.26
   Water + Sucrose 6-phosphate -> D-Fructose + D-Glucose 6-phosphate  (cytosol)
   MetaNetX MNXR82862

2. glycogen synthase (ADPGlc), EC 2.4.1.21
   ADP alpha-D-glucoside(2-) -> ADP + Glycogen + proton  (cytosol)
   Genes: SAG0109_RS113135
   MetaNetX MNXR80378

3. glycogen phosphorylase
   Glycogen + hydrogenphosphate -> D-Glucose 1-phosphate  (cytosol)
   Genes: glgP [WP_000197731.1] or SAG0109_RS118845
   MetaNetX MNXR93939

4. 3 phospho D glyceroyl phosphate alpha D glucose 1 phosphate 6 phosphotransferase
   3-Phospho-D-glyceroyl phosphate + D-Glucose 1-phosphate -> 3-Phospho-D-glycerate + Alpha-D-Glucose 1,6-bisphosphate  (cytosol)
   Genes: SAG0109_RS113400

5. D Glucose 1 phosphate D glucose 1 phosphate 6 phosphotransferase irreversible
   2 D-Glucose 1-phosphate + proton -> Alpha-D-Glucose 1,6-bisphosphate + D-glucose  (cytosol)
   Genes: WP_001062633.1

6. Sucrose:sucrose 1F-beta-D-fructosyltransferase
   2 Sucrose <-> 1F-beta-D-Fructosylsucrose + D-glucose  (cytosol)
   Genes: QOR44_RS01680 [WP_000276183.1] or SAG0109_RS115770

7. Maltodextrin phosphorylase (maltopentaose), EC 2.4.1.1
   maltopentaose + hydrogenphosphate <-> D-Glucose 1-phosphate + Maltotetraose  (cytosol)
   Genes: glgP [WP_000197731.1] or SAG0109_RS118845
   MetaNetX MNXR83380

8. Maltodextrin phosphorylase (maltohexaose), EC 2.4.1.1
   Maltohexaose + hydrogenphosphate <-> D-Glucose 1-phosphate + maltopentaose  (cytosol)
   Genes: glgP [WP_000197731.1] or SAG0109_RS118845
   MetaNetX MNXR39735

9. Maltodextrin phosphorylase (maltoheptaose), EC 2.4.1.1
   maltoheptaose + hydrogenphosphate <-> D-Glucose 1-phosphate + Maltohexaose  (cytosol)
   Genes: SAG0109_RS118845 or glgP [WP_000197731.1]
   MetaNetX MNXR39736

10. Amylomaltase (maltohexaose), EC 2.4.1.25
   Maltose + Maltohexaose -> D-glucose + maltoheptaose  (cytosol)
   Genes: SAG0109_RS118840
   MetaNetX MNXR94166

11. Amylomaltase (maltopentaose), EC 2.4.1.25
   Maltose + maltopentaose -> D-glucose + Maltohexaose  (cytosol)
   Genes: SAG0109_RS118840
   MetaNetX MNXR94165

12. Amylomaltase (maltotetraose), EC 2.4.1.25
   Maltose + Maltotetraose -> D-glucose + maltopentaose  (cytosol)
   Genes: SAG0109_RS118840
   MetaNetX MNXR94164

13. maltose-6-phosphate hydrolase, EC 3.2.1.122
   Water + Maltose 6-phosphate -> D-Glucose 6-phosphate + D-glucose  (cytosol)
   MetaNetX MNXR93691

14. Maltodextrin Glucosidase (Maltotriose), EC 3.2.1.20
   Water + maltotriose -> D-glucose + Maltose  (cytosol)
   MetaNetX MNXR101619

15. Amylomaltase (maltotriose), EC 2.4.1.25
   Maltose + maltotriose -> D-glucose + Maltotetraose  (cytosol)
   Genes: SAG0109_RS118840
   MetaNetX MNXR94163

16. maltose O-acetyltransferase, EC 2.3.1.79
   Acetyl-CoA + Maltose <-> Acetyl-maltose + Coenzyme A  (cytosol)
   Genes: SAG0109_RS113850
   MetaNetX MNXR3392

17. pullulane hydrolysis by alpha-1,6 pullulanase and alpha-amylase, EC 3.2.1.41
   399 Water + pullulan (n=1200 repeat units, alpha-1,4 and alph-1,6 bounds) -> 400 maltotriose  (extracellular space)

18. trehalose-6-phosphate hydrolase, EC 3.2.1.93
   Water + alpha,alpha-Trehalose 6-phosphate -> D-Glucose 6-phosphate + D-glucose  (cytosol)
   Genes: SAG0109_RS114210
   MetaNetX MNXR93690

19. Alpha, Alpha-Trehalase, EC 3.2.1.28
   Water + Trehalose -> 2 D-glucose  (cytosol)
   Genes: WP_000966724.1 or SAG0109_RS112375
   KEGG R06103; MetaNetX MNXR95163